Glycerophospholipid metabolism in Psychrobacter cryohalolentis
Subsystem of Psychrobacter_cryohalolentis_S24_bc20__testmultiplegenomes.RAST.fbamodel (TheMEMOLab/SalmonMicrobialGenomeAtlas_SMGA), a genome-scale metabolic model of Psychrobacter cryohalolentis. It holds 5 reactions and 4 genes.
The model file names no subsystems; reactions are grouped by the subsystem or pathway that their identifiers have in BiGG, VMH, KEGG or MetaCyc, so a group may be only a fragment of its pathway.

reaction | equation | compartment | EC | gene rule | PMID
sn-Glycero-3-phosphocholine glycerophosphohydrolase | H2O + Glycerophosphocholine => H+ + Glycerol-3-phosphate + Choline | cytosol_0 | 3.1.4.2, 3.1.4.46 | Psychrobacter_cryohalolentis_S24_bc20__testmultiplegenomes.RAST.CDS.1117 or Psychrobacter_cryohalolentis_S24_bc20__testmultiplegenomes.RAST.CDS.1774 | -
sn-Glycerol-3-phosphate:NADP+ 2-oxidoreductase | NADP + Glycerol-3-phosphate <=> NADPH + H+ + Glycerone-phosphate | cytosol_0 | 1.1.1.94 | Psychrobacter_cryohalolentis_S24_bc20__testmultiplegenomes.RAST.CDS.1215 | -
sn-Glycerol-3-phosphate:NAD+ 2-oxidoreductase | NAD + Glycerol-3-phosphate <=> NADH + H+ + Glycerone-phosphate | cytosol_0 | 1.1.1.8, 1.1.1.94 | Psychrobacter_cryohalolentis_S24_bc20__testmultiplegenomes.RAST.CDS.1215 | -
sn-Glycerol-3-phosphate:(acceptor) 2-oxidoreductase | FAD + H+ + Glycerol-3-phosphate <=> Glycerone-phosphate + FADH2 | cytosol_0 | 1.1.5.3, 1.1.99.5 | Psychrobacter_cryohalolentis_S24_bc20__testmultiplegenomes.RAST.CDS.14 | -
sn-Glycero-3-phosphoethanolamine glycerophosphohydrolase | H2O + Glycerophosphoethanolamine => H+ + Glycerol-3-phosphate + Aminoethanol | cytosol_0 | 3.1.4.2, 3.1.4.46 | Psychrobacter_cryohalolentis_S24_bc20__testmultiplegenomes.RAST.CDS.1117 or Psychrobacter_cryohalolentis_S24_bc20__testmultiplegenomes.RAST.CDS.1774 | -

Genes: Psychrobacter_cryohalolentis_S24_bc20__testmultiplegenomes.RAST.CDS.1215, Psychrobacter_cryohalolentis_S24_bc20__testmultiplegenomes.RAST.CDS.14, Psychrobacter_cryohalolentis_S24_bc20__testmultiplegenomes.RAST.CDS.1117, Psychrobacter_cryohalolentis_S24_bc20__testmultiplegenomes.RAST.CDS.1774